1984871.0 (lanl/friendlyNets), a genome-scale metabolic model of Bifidobacterium vansinderenii: subsystems with one or two reactions
The model file names no subsystems; reactions are grouped by the subsystem or pathway that their identifiers have in BiGG, VMH, KEGG or MetaCyc, so a group may be only a fragment of its pathway.

1. (S)-3-Hydroxybutanoyl-CoA:NADP+ oxidoreductase, EC 1.1.1.157
   NADP + (S)-3-Hydroxybutyryl-CoA ⇌ NADPH + Acetoacetyl-CoA + H+  (cytosol)
   Genes: WP_093959371.1
2. 4-Carboxymuconolactone carboxy-lyase, EC 4.1.1.44
   4-Carboxymuconolactone + H+ → 3-oxoadipate-enol-lactone + CO2  (cytosol)
   Genes: WP_093960807.1 or WP_093960808.1
Subsystem: Benzoate degradation

1. S-ribosylhomocysteine lyase, EC 4.4.1.21
   S-Ribosylhomocysteine → Homocysteine + 4-5-dihydroxy-2-3-pentanedione  (cytosol)
   Genes: WP_093959914.1
Subsystem: S-adenosyl-L-methionine cycle I

1. diphosphate phosphohydrolase, EC 3.6.1.1
   H2O + PPi → 2 Phosphate + H+  (cytosol)
   Genes: WP_093960837.1
Subsystem: (aminomethyl)phosphonate degradation

1. rxn01203, EC 4.1.2.-
   2,4-Dihydroxyhept-2-enedioate → 4-Oxobutanoate + Pyruvate  (cytosol)
   Genes: WP_093960589.1
2. 4-fumarylacetoacetate fumarylhydrolase, EC 3.7.1.2
   Acetoacetate + H+ + Fumarate ⇌ Fumarylacetoacetate + H2O  (cytosol)
   Genes: WP_093960564.1
Subsystem: Tyrosine metabolism

1. ATP:acetate phosphotransferase, EC 2.7.2.1, 2.7.2.15
   Acetate + ATP ⇌ Acetylphosphate + ADP  (cytosol)
   Genes: WP_093959377.1
2. acetyl-CoA:phosphate acetyltransferase, EC 2.3.1.8
   Phosphate + Acetyl-CoA ⇌ CoA + Acetylphosphate  (cytosol)
   Genes: WP_198947487.1
Subsystem: Taurine and hypotaurine metabolism

1. 2-deoxy-D-gluconate 3-dehydrogenase, EC 1.1.1.125
   2-Deoxy-D-gluconate + NAD ⇌ 3-Dehydro-2-deoxy-D-gluconate + NADH + H+  (cytosol)
   Genes: WP_093959931.1 or WP_198947581.1
Subsystem: 2-deoxy-D-glucose 6-phosphate degradation

1. 1D-myo-Inositol 1-phosphate phosphohydrolase, EC 3.1.3.25
   Inositol 1-phosphate + H2O → L-Inositol + Phosphate  (cytosol)
   Genes: WP_093960319.1 or WP_093960552.1
2. 1D-myo-Inositol 4-phosphate phosphohydrolase, EC 3.1.3.25
   Inositol 4-phosphate + H2O → Phosphate + L-Inositol  (cytosol)
   Genes: WP_093960319.1 or WP_093960552.1
Subsystem: Inositol phosphate metabolism

1. (S)-3-Hydroxybutanoyl-CoA:NAD+ oxidoreductase, EC 1.1.1.211, 1.1.1.35
   NAD + (S)-3-Hydroxybutyryl-CoA ⇌ NADH + H+ + Acetoacetyl-CoA  (cytosol)
   Genes: WP_093959371.1
Subsystem: Fatty Acid Degradation

1. lauroyl-CoA hydrolase, EC 3.1.2.2
   Lauroyl-CoA + H2O → CoA + H+ + ddca  (cytosol)
   Genes: WP_093960169.1
Subsystem: sporopollenin precursors biosynthesis

1. (2-Aminoethyl)phosphonate:pyruvate aminotransferase, EC 2.6.1.37
   Ciliatine + Pyruvate ⇌ L-Alanine + Phosphonoacetaldehyde  (cytosol)
   Genes: WP_093961024.1
2. 2-Phosphonoacetaldehyde phosphonohydrolase, EC 3.11.1.1
   Phosphonoacetaldehyde + H2O → Phosphate + H+ + Acetaldehyde  (cytosol)
   Genes: WP_093961023.1
Subsystem: Phosphonate and phosphinate metabolism

1. 2-dehydro-D-gluconate:NADP+ 2-oxidoreductase, EC 1.1.1.274
   2-Dehydro-D-gluconate + NADP ⇌ 2,5-diketo-D-gluconate + NADPH + H+  (cytosol)
   Genes: WP_233133588.1
Subsystem: ketogluconate metabolism

1. 3-Deoxy-D-manno-octulosonate-8-phosphate 8-phosphohydrolase, EC 3.1.3.45
   3-Deoxy-D-manno-octulosonate8-phosphate + H2O → KDO + Phosphate  (cytosol)
   Genes: WP_093959491.1
Subsystem: Lipopolysaccharide biosynthesis

1. L-Aspartate-4-semialdehyde hydro-lyase (adding pyruvate and cyclizing), EC 4.2.1.52
   L-Aspartate4-semialdehyde + Pyruvate → Dihydrodipicolinate + 2 H2O + H+  (cytosol)
   Genes: WP_093960372.1
Subsystem: L-lysine biosynthesis I

1. glycerol transport in/out via diffusion reversible
   Glycerol [cytosol] ⇌ Glycerol [extracellular space]
   Genes: WP_093960557.1
Subsystem: glycerol degradation I

1. Acylamide aminohydrolase, EC 3.5.1.4
   Benzamide + H2O → Benzoate + NH3  (cytosol)
   Genes: WP_093959861.1
2. 4-Nitrophenyl phosphate phosphohydrolase, EC 3.1.3.1, 3.1.3.2, 3.1.3.41
   4-Nitrophenyl phosphate + H2O → PNP + Phosphate  (cytosol)
   Genes: WP_093961211.1 or WP_093961280.1
Subsystem: Aminobenzoate degradation

1. D-glucose transport in via proton symport
   D-Glucose [extracellular space] + H+ [extracellular space] ⇌ D-Glucose [cytosol] + H+ [cytosol]
   Genes: WP_093960806.1
Subsystem: 1,3-propanediol biosynthesis (engineered)

1. ATP:lipoate adenylyltransferase, EC 2.7.7.63
   Lipoate + ATP → Lipoyl-AMP + PPi  (cytosol)
   Genes: WP_093960712.1
2. ATP:lipoate adenylyltransferase, EC 2.7.7.63
   (R)-Lipoic acid + ATP → PPi + Lipoyl-AMP  (cytosol)
   Genes: WP_093960712.1
Subsystem: Lipoic acid metabolism

1. L-Proline:tRNA(Pro) ligase (AMP-forming), EC 6.1.1.15
   tRNA(Pro) + ATP + L-Proline → L-Prolyl-tRNA(Pro) + PPi + AMP + 2 H+  (cytosol)
   Genes: WP_198947497.1
Subsystem: Aminoacyl-tRNA biosynthesis

1. L-cysteinylglycine dipeptidase, EC 3.4.11.1, 3.4.11.2, 3.4.11.23
   H2O + Cys-Gly ⇌ Glycine + L-Cysteine  (cytosol)
   Genes: WP_093960346.1 or WP_093959574.1
Subsystem: Glutathione metabolism

1. rxn11040, EC 1.1.1.343, 1.1.1.44
   6-Phospho-D-gluconate + NAD → NADH + CO2 + D-Ribulose5-phosphate  (cytosol)
   Genes: WP_093959732.1 or WP_143248525.1
Subsystem: heterolactic fermentation

1. F(1)-ATPase, EC 3.6.3.14, 7.1.2.2
   ADP [cytosol] + Phosphate [cytosol] + 4 H+ [extracellular space] ⇌ H2O [cytosol] + ATP [cytosol] + 3 H+ [cytosol]
   Genes: WP_198947558.1 or WP_198947559.1 or WP_093960642.1 or (WP_093960640.1 and WP_093960637.1 and WP_093960638.1 and WP_093960636.1 and WP_093960639.1)
2. coupling factors (F0, F1 and CF1), EC 3.6.3.14, 7.1.2.2
   ADP [cytosol] + Phosphate [cytosol] + 4 H+ [extracellular space] → H2O [cytosol] + ATP [cytosol] + 3 H+ [cytosol]
Subsystem: ATP biosynthesis

1. S-adenosyl-L-methionine:uroporphyrinogen-III C-methyltransferase, EC 2.1.1.107
   S-Adenosyl-L-methionine + UroporphyrinogenIII ⇌ Precorrin 1 + S-Adenosyl-homocysteine + H+  (cytosol)
   Genes: WP_093960397.1 or WP_093960391.1
2. S-adenosyl-L-methionine:precorrin-1 C-methyltransferase, EC 2.1.1.107
   S-Adenosyl-L-methionine + Precorrin 1 ⇌ S-Adenosyl-homocysteine + Precorrin 2  (cytosol)
   Genes: WP_093960397.1 or WP_093960391.1
Subsystem: adenosylcobalamin biosynthesis II (aerobic)

1. alanine racemase, EC 5.1.1.1
   L-Alanine ⇌ D-Alanine  (cytosol)
   Genes: WP_093959927.1 or WP_093961298.1
2. D-AlanineD-Alanine ligase (ADP-forming), EC 6.3.2.4
   ATP + 2 D-Alanine → ADP + Phosphate + H+ + Ala-Ala  (cytosol)
   Genes: WP_093960849.1
Subsystem: D-Alanine metabolism

1. D-lactate dehydrogenase, EC 1.1.-.-, 1.1.2.4, 1.1.5.-
   D-Lactate + Ubiquinone-8 → Pyruvate + Ubiquinol-8  (cytosol)
   Genes: WP_093960513.1
Subsystem: superpathway of methylglyoxal degradation

1. Stearoyl-CoA hydrolase, EC 3.1.2.2
   strcoa + H2O → CoA + H+ + ocdca  (cytosol)
   Genes: WP_093960169.1
Subsystem: Biosynthesis of unsaturated fatty acids

1. adenosine 3',5'-bisphosphate,sulfite:oxidized-thioredoxin oxidoreductase (3'-phosphoadenosine-5'-phosphosulfate -forming), EC 1.8.4.8
   3-phosphoadenylylsulfate + trdrd → Adenosine 3-5-bisphosphate + H+ + Sulfite + trdox  (cytosol)
   Genes: WP_093960692.1
2. Sulfite:oxygen oxidoreductase, EC 1.8.3.1
   H2O + O2 + Sulfite → H2O2 + Sulfate + H+  (cytosol)
Subsystem: Sulfur metabolism

1. UDP-N-acetyl-D-glucosamine:undecaprenyl-phosphate N-acetyl-D-glucosamine phosphotransferase, EC 2.7.8.33
   UDP-N-acetylglucosamine + Undecaprenylphosphate ⇌ Undecaprenyl diphospho N-acetyl-glucosamine + UMP  (cytosol)
   Genes: WP_093959844.1
Subsystem: enterobacterial common antigen biosynthesis

1. (S)-Hydroxyhexanoyl-CoA:NAD+ oxidoreductase, EC 1.1.1.211, 1.1.1.35
   (S)-Hydroxyhexanoyl-CoA + NAD ⇌ 3-Oxohexanoyl-CoA + NADH + H+  (cytosol)
   Genes: WP_093959371.1
2. Palmitoyl-CoA hydrolase, EC 3.1.2.2, 3.1.2.22
   H2O + Palmitoyl-CoA → CoA + H+ + Palmitate  (cytosol)
   Genes: WP_093960169.1
Subsystem: Fatty acid elongation

1. fumarate reductase complex (i.e. FRD, involved in anaerobic respiration, repressed in aerobic respiration), EC 1.3.5.1, 1.3.99.1
   Succinate + Ubiquinone-8 ⇌ Fumarate + Ubiquinol-8  (cytosol)
   Genes: WP_198947547.1 or WP_093959988.1 or WP_093960486.1
Subsystem: aerobic respiration I (cytochrome c)

1. S-methylmethionine homocysteine transmethylase, EC 2.1.1.10
   S-Methyl-L-methionine + Homocysteine ⇌ 2 L-Methionine + H+  (cytosol)
   Genes: WP_093961219.1
Subsystem: L-methionine salvage from L-homocysteine

1. L-aspartate 1-carboxy-lyase (beta-alanine-forming), EC 4.1.1.11, 4.1.1.15
   L-Aspartate + H+ → beta-Alanine + CO2  (cytosol)
   Genes: WP_093959557.1
2. (R)-Pantoate:beta-alanine ligase (AMP-forming), EC 6.3.2.1
   Pantoate + ATP + beta-Alanine → PPi + AMP + 2 H+ + PAN  (cytosol)
   Genes: WP_093959556.1
Subsystem: beta-Alanine metabolism

1. acyl-coenzyme A ligase, EC 6.2.1.3
   ATP + CoA + ocdca → PPi + AMP + H+ + strcoa  (cytosol)
   Genes: WP_093960675.1 or WP_093959285.1 or WP_093960669.1 or WP_093961537.1 or WP_093960034.1
2. acyl-coenzyme A ligase, EC 6.2.1.3
   ATP + CoA + Myristic acid → PPi + AMP + H+ + Myristoyl-CoA  (cytosol)
   Genes: WP_093960675.1 or WP_093959285.1 or WP_093960669.1 or WP_093961537.1 or WP_093960034.1
Subsystem: long-chain fatty acid activation

1. Glycerol:NAD+ oxidoreductase, EC 1.1.1.-, 1.1.1.1, 1.1.1.21
   NAD + Glycerol ⇌ NADH + H+ + D-Glyceraldehyde  (cytosol)
   Genes: WP_093959581.1 or WP_233133547.1 or WP_198947572.1
Subsystem: Glycerolipid metabolism

1. AMID5, EC 3.5.1.4
   Acrylamide + H2O → Acrylate + NH3  (cytosol)
   Genes: WP_093959861.1
Subsystem: Styrene degradation

1. (S)-dihydroorotate:quinone oxidoreductase, EC 1.3.3.1, 1.3.5.2
   S-Dihydroorotate + Ubiquinone-8 → Orotate + Ubiquinol-8  (cytosol)
   Genes: WP_093961525.1
Subsystem: superpathway of histidine, purine, and pyrimidine biosynthesis

1. Indole-3-acetamide amidohydrolase, EC 3.5.1.4
   Indole-3-acetamide + H2O → Indoleacetate + NH3  (cytosol)
   Genes: WP_093959861.1
2. rxn02989
   2-Amino-3-carboxymuconate semialdehyde → H2O + Quinolinate  (cytosol)
Subsystem: Tryptophan metabolism

1. glycinamide ribonucleotide transformylase, EC 2.1.2.-
   ATP + Formate + GAR → ADP + Phosphate + H+ + N-Formyl-GAR  (cytosol)
   Genes: WP_093960031.1
Subsystem: superpathway of purine nucleotides de novo biosynthesis II

1. D-glucose-6-phosphate:NADP+ 1-oxidoreductase, EC 1.1.1.363, 1.1.1.49
   NADP + D-glucose-6-phosphate ⇌ NADPH + H+ + 6-phospho-D-glucono-1-5-lactone  (cytosol)
   Genes: WP_093961097.1
Subsystem: pentose phosphate pathway (oxidative branch) I

1. RXN0-5306, EC 5.1.3.-, 5.1.3.32
   alpha-L-Rhamnose ⇌ beta-L-Rhamnose  (cytosol)
   Genes: WP_093961066.1
Subsystem: superpathway of fucose and rhamnose degradation

1. thiamin phosphate synthase, EC 2.5.1.3
   (2R,5Z)-4-methyl-5-[2-(phosphonatooxy)ethylidene]-2,5-dihydro-1,3-thiazole-2-carboxylate + 2 H+ + 4-Amino-2-methyl-5-diphosphomethylpyrimidine → CO2 + PPi + Thiamine phosphate  (cytosol)
   Genes: WP_093960090.1
Subsystem: thiamine diphosphate biosynthesis I (E. coli)

1. 4-amino-5-aminomethyl-2-methylpyrimidine aminohydrolase, EC 3.5.99.2
   (4-amino-2-methylpyrimidin-5-yl)methanaminium + H2O + H+ ⇌ NH3 + Toxopyrimidine  (cytosol)
   Genes: WP_093959807.1 or WP_093961026.1 or WP_093960517.1
Subsystem: base-degraded thiamine salvage

1. ATP:[ThiS] adenylyltransferase, EC 2.7.7.73, 2.7.7.M15
   Adenylated-ThiS-Proteins + PPi → ATP + C-terminal Gly-Gly residue  (cytosol)
   Genes: WP_093961428.1
2. thiazole synthase, EC 2.8.1.10
   C-terminal Gly-Gly residue + 2 H2O + H+ + (2R,5Z)-4-methyl-5-[2-(phosphonatooxy)ethylidene]-2,5-dihydro-1,3-thiazole-2-carboxylate → Iminoglycine + C-terminal Gly-NH-CH(2)-C(O)SH residue + 1-deoxy-D-xylulose5-phosphate  (cytosol)
   Genes: WP_093961427.1
Subsystem: thiazole biosynthesis II (aerobic bacteria)

1. rxn46694_c0, EC 2.5.1.129
   FMNH2 + DMAP ⇌ 3,3,4,5-tetramethyl-7-[(2S,3S,4R)-2,3,4-trihydroxy-5-(phosphonatooxy)pentyl]-2,3-dihydro-1H,7H-naphtho[1,8-fg]pteridine-9,11(8H,10H)-dione + Phosphate  (cytosol)
   Genes: WP_093960859.1
Subsystem: prenylated FMNH2 biosynthesis

1. 3-oxo-pimeloyl-[acp] methyl ester reductase, EC 1.1.1.100
   3-Ketopimeloyl-ACP-methyl-esters + NADPH + H+ ⇌ 3-hydroxypimeloyl-ACP-methyl-esters + NADP  (cytosol)
   Genes: WP_093960812.1
Subsystem: biotin biosynthesis I

1. pyruvate:NAD+ 2-oxidoreductase (CoA-acetylating), EC 1.2.1.-, 1.2.1.M10, 1.2.4.1
   NAD + CoA + Pyruvate → NADH + CO2 + Acetyl-CoA  (cytosol)
   Genes: WP_233133687.1
Subsystem: pyruvate fermentation to acetate and lactate I

1. rxn43581_c0, EC 1.17.7.3
   Oxidized-flavodoxins + H2O + 1-Hydroxy-2-methyl-2-butenyl 4-diphosphate ⇌ Reduced-flavodoxins + 2 H+ + 2-C-methyl-D-erythritol2-4-cyclodiphosphate  (cytosol)
   Genes: WP_233133586.1
Subsystem: methylerythritol phosphate pathway I

1. alpha-D-glucosyl-3-phospho-D-glycerate phosphohydrolase, EC 3.1.3.85
   (2R)-2-(alpha-D-Glucopyranosyloxy)-3-(phosphonooxy)propanoate + H2O ⇌ (2R)-2-(alpha-D-glucopyranosyloxy)-3-hydroxypropanoate + Phosphate  (cytosol)
   Genes: WP_093960501.1
Subsystem: glucosylglycerate biosynthesis I

1. maltodextrin phosphorylase, EC 2.4.1.1
   Phosphate + Maltotetraose → Glucose-1-phosphate + Amylotriose  (cytosol)
   Genes: WP_093961177.1
Subsystem: glycogen degradation I

1. 6-Amino-2-oxohexanoate cyclation
   2-Oxo-6-aminocaproate → delta1-Piperideine-2-carboxylate + H2O + H+  (cytosol)
Subsystem: Lysine degradation

1. RXN-8243
   H2O2 + 2-Oxo-6-aminocaproate → H2O + CO2 + 5-Aminopentanoate  (cytosol)
Subsystem: L-lysine degradation VII

1. UDP-N-acetyl-D-mannosamine:N-acetyl-beta-D-glucosaminyldiphosphoundecaprenol beta-1,4-N-acetylmannosaminyltransferase, EC 2.4.1.187
   UDP-N-acetyl-D-mannosamine + Undecaprenyl diphospho N-acetyl-glucosamine → N-Acetyl-beta-D-mannosaminyl-1,4-N-acetyl-D- glucosaminyldiphosphoundecaprenol + UDP  (cytosol)
Subsystem: poly(ribitol phosphate) wall teichoic acid biosynthesis I (B. subtilis)

1. Farnesyl diphosphate:Isopentenyl diphosphate farnesyl cistransferase, EC 2.5.1.-
   Isopentenyldiphosphate + Farnesyldiphosphate → trans,trans,cis-Geranylgeranyl diphosphate + PPi + H+  (cytosol)
Subsystem: rubber biosynthesis

1. UDPglucose:D-glucose-6-phosphate 1-alpha-D-glucosyltransferase, EC 2.4.1.15
   UDP + Trehalose 6-phosphate → UDP-glucose + D-glucose-6-phosphate  (cytosol)
Subsystem: trehalose biosynthesis I

1. pyridoxal 5'-phosphate synthase (glutamine hydrolyzing), EC 4.3.3.6
   L-Glutamine + ribose-5-phosphate + Glyceraldehyde3-phosphate → 3 H2O + Phosphate + Pyridoxal phosphate + L-Glutamate + H+  (cytosol)
Subsystem: pyridoxal 5'-phosphate biosynthesis II

1. phosphate:oxaloacetate carboxy-lyase (phosphorylating), EC 4.1.1.31
   Phosphate + Oxaloacetate → Phosphoenolpyruvate + H2CO3  (cytosol)
Subsystem: mixed acid fermentation

1. rxn41492_c0
   Dehydroalanine → 2-iminiopropanoate  (cytosol)
2. rxn44493_c0
   H2O + 2-iminiopropanoate → NH3 + Pyruvate  (cytosol)
Subsystem: L-methionine biosynthesis I

1. rxn47875_c0
   L-Cysteine → H+ + H2S + Dehydroalanine  (cytosol)
Subsystem: L-cysteine degradation II

1. (2-aminoethyl)phosphonate,2-oxoglutarate:oxygen oxidoreductase (1-hydroxylating), EC 1.14.11.46
   O2 + 2-Oxoglutarate + Ciliatine → 1-Hydroxy-2-aminoethylphosphonate + CO2 + Succinate  (cytosol)
2. 2-amino-1-hydroxyethylphosphonate:oxygen 1-oxidoreductase (glycine-forming), EC 1.13.11.78
   O2 + 1-Hydroxy-2-aminoethylphosphonate → Phosphate + Glycine + 2 H+  (cytosol)
Subsystem: 2-aminoethylphosphonate degradation III